Pathway: Riboflavin metabolism - Yersinia pestis D106004
KEGG pathway ypd00740
Organism: Yersinia pestis D106004 (Prokaryotes > Bacteria > Enterobacteria > Yersinia)
The steps and any description are KEGG's general ones. This genome's genes are matched to them by orthology.
Class: Metabolism > Metabolism of cofactors and vitamins

Riboflavin biosynthesis, plants and bacteria, GTP => riboflavin/FMN/FAD (module M00125, complete in this genome):
1) GTP => 2,5-Diamino-6-(5-phospho-D-ribosylamino)pyrimidin-4(3H)-one. GTP + 4 H2O <=> Formate + 2,5-Diamino-6-(5-phospho-D-ribosylamino)pyrimidin-4(3H)-one + 2 Orthophosphate (R00425, EC 3.5.4.25). Catalysed by GTP cyclohydrolase II: ribA (YPD4_1953).
2) 2,5-Diamino-6-(5-phospho-D-ribosylamino)pyrimidin-4(3H)-one => 5-Amino-6-(5'-phosphoribosylamino)uracil. 2,5-Diamino-6-(5-phospho-D-ribosylamino)pyrimidin-4(3H)-one + H2O <=> 5-Amino-6-(5'-phosphoribosylamino)uracil + Ammonia (R03459, EC 3.5.4.26). Catalysed by diaminohydroxyphosphoribosylaminopyrimidine deaminase / 5-amino-6-(5-phosphoribosylamino)uracil reductase: ribD (YPD4_2791).
3) 5-Amino-6-(5'-phosphoribosylamino)uracil => 5-Amino-6-(5'-phospho-D-ribitylamino)uracil. 5-Amino-6-(5'-phospho-D-ribitylamino)uracil + NADP+ <=> 5-Amino-6-(5'-phosphoribosylamino)uracil + NADPH + H+ (R03458, EC 1.1.1.193). Catalysed by diaminohydroxyphosphoribosylaminopyrimidine deaminase / 5-amino-6-(5-phosphoribosylamino)uracil reductase: ribD.
4) 5-Amino-6-(5'-phospho-D-ribitylamino)uracil => 5-Amino-6-(1-D-ribitylamino)uracil. 5-Amino-6-(5'-phospho-D-ribitylamino)uracil + H2O <=> 5-Amino-6-(1-D-ribitylamino)uracil + Orthophosphate (R07280, EC 3.1.3.104). Catalysed by FMN hydrolase / 5-amino-6-(5-phospho-D-ribitylamino)uracil phosphatase: YPD4_3389.
5) New starting compound: D-Ribulose 5-phosphate => L-3,4-Dihydroxybutan-2-one 4-phosphate. D-Ribulose 5-phosphate <=> L-3,4-Dihydroxybutan-2-one 4-phosphate + Formate (R07281, EC 4.1.99.12). Catalysed by 3,4-dihydroxy 2-butanone 4-phosphate synthase: ribB (YPD4_0569).
6) 5-Amino-6-(1-D-ribitylamino)uracil + L-3,4-Dihydroxybutan-2-one 4-phosphate => 6,7-Dimethyl-8-(D-ribityl)lumazine. 5-Amino-6-(1-D-ribitylamino)uracil + L-3,4-Dihydroxybutan-2-one 4-phosphate <=> 6,7-Dimethyl-8-(D-ribityl)lumazine + 2 H2O + Orthophosphate (R04457, EC 2.5.1.78). Catalysed by 6,7-dimethyl-8-ribityllumazine synthase: ribH (YPD4_2790).
7) 6,7-Dimethyl-8-(D-ribityl)lumazine => Riboflavin. 2 6,7-Dimethyl-8-(D-ribityl)lumazine <=> Riboflavin + 5-Amino-6-(1-D-ribitylamino)uracil (R00066, EC 2.5.1.9). Catalysed by riboflavin synthase: ribE (YPD4_1460).
8) Riboflavin => FMN. ATP + Riboflavin <=> ADP + FMN (R00549, EC 2.7.1.26). Catalysed by riboflavin kinase / FMN adenylyltransferase: YPD4_0412.
9) FMN => FAD. ATP + FMN <=> Diphosphate + FAD (R00161, EC 2.7.7.2). Catalysed by riboflavin kinase / FMN adenylyltransferase: YPD4_0412.

Further reactions:
- FMN => Riboflavin. FMN + H2O <=> Riboflavin + Orthophosphate (R00548, EC 3.1.3.102, 3.1.3.2). Catalysed by 4-phytase / acid phosphatase: YPD4_2087; FMN hydrolase / 5-amino-6-(5-phospho-D-ribitylamino)uracil phosphatase: YPD4_3389.
- Riboflavin => Reduced riboflavin. Reduced riboflavin + NADP+ <=> Riboflavin + NADPH + H+ (R05707, EC 1.5.1.41). Catalysed by NAD(P)H-flavin reductase: fadI (YPD4_3317).
- FMN => Reduced FMN. Reduced FMN + NAD+ <=> FMN + NADH + H+ (R05705, EC 1.5.1.36, 1.5.1.41). Catalysed by flavin reductase (NADH): hpaC (YPD4_1568); NAD(P)H-flavin reductase: fadI.
- Dimethylallyl phosphate + Reduced FMN => Prenylated FMNH2. Dimethylallyl phosphate + Reduced FMN <=> Prenylated FMNH2 + Orthophosphate (R11225, EC 2.5.1.129). Catalysed by flavin prenyltransferase: ubiX (YPD4_2517).
- FMN => Reduced FMN. Reduced FMN + NADP+ <=> FMN + NADPH + H+ (R05706, EC 1.5.1.38). Catalysed by FMN reductase: ssuE (YPD4_3101).
- Riboflavin => Reduced riboflavin. Reduced riboflavin + NAD+ <=> Riboflavin + NADH + H+ (R09750, EC 1.5.1.36, 1.5.1.41). Catalysed by flavin reductase (NADH): hpaC; NAD(P)H-flavin reductase: fadI.
- FAD => FADH2. FADH2 + NAD+ <=> FAD + NADH + H+ (R09748, EC 1.5.1.36). Catalysed by flavin reductase (NADH): hpaC.
- Dimethylallyl diphosphate => Dimethylallyl phosphate. Dimethylallyl diphosphate + H2O <=> Dimethylallyl phosphate + Orthophosphate (R12896, EC 3.6.1.-). Catalysed by ADP-ribose diphosphatase: YPD4_0575; phosphatase NudJ: YPD4_2094.

Modules complete in this genome:
- Riboflavin biosynthesis, plants and bacteria, GTP => riboflavin/FMN/FAD (M00125)
